tmp_flux (matthiaskoenig/model-embedding): Reactions with no subsystem (part 4 of 5)
Organism: an organism or community that the file does not name
773 reactions.

- D-ribulose 5-phosphate cytosol cytosol <=> D-ribulose 5-phosphate cytosol cytosol ex in the only_compartment. ID_15046_cytosol_tr, no gene assigned.
- L-lysine blood circulation blood circulation <=> L-lysine cytosol cytosol in the only_compartment. T0033 Lysin importer plasma membrane, no gene assigned.
- L-lysine cytosol cytosol <=> L-lysine cytosol cytosol ex in the only_compartment. ID_14958_cytosol_tr, no gene assigned.
- 2-aminomuconic acid cytosol cytosol <=> 2-aminomuconic acid cytosol cytosol ex in the only_compartment. ID_14882_cytosol_tr, no gene assigned.
- erythro-4-hydroxy-L-glutamate(1-) cytosol cytosol <=> erythro-4-hydroxy-L-glutamate(1-) cytosol cytosol ex in the only_compartment. ID_14900_cytosol_tr, no gene assigned.
- glutaryl-CoA cytosol cytosol <=> glutaryl-CoA cytosol cytosol ex in the only_compartment. ID_14891_cytosol_tr, no gene assigned.
- xanthosine 5'-phosphate cytosol cytosol <=> xanthosine 5'-phosphate cytosol cytosol ex in the only_compartment. ID_14803_cytosol_tr, no gene assigned.
- NADP cytosol cytosol <=> NADP cytosol cytosol ex in the only_compartment. ID_13684_cytosol_tr, no gene assigned.
- 3-hydroxy-L-kynurenine cytosol cytosol <=> 3-hydroxy-L-kynurenine cytosol cytosol ex in the only_compartment. ID_14577_cytosol_tr, no gene assigned.
- 3-phosphonooxypyruvic acid cytosol cytosol <=> 3-phosphonooxypyruvic acid cytosol cytosol ex in the only_compartment. ID_14490_cytosol_tr, no gene assigned.
- H2O cytosol cytosol + (3R,5S)-1-pyrroline-3-hydroxy-5-carboxylic acid cytosol cytosol <=> L-4-hydroxyglutamic semialdehyde cytosol cytosol in the only_compartment. 1.0 C00001 + 1.0 C04281 <=> 1.0 C05938 cytosol, no gene assigned.
- L-4-hydroxyglutamic semialdehyde cytosol cytosol <=> L-4-hydroxyglutamic semialdehyde cytosol cytosol ex in the only_compartment. ID_14922_cytosol_tr, no gene assigned.
- (3R,5S)-1-pyrroline-3-hydroxy-5-carboxylic acid cytosol cytosol <=> (3R,5S)-1-pyrroline-3-hydroxy-5-carboxylic acid cytosol cytosol ex in the only_compartment. ID_14391_cytosol_tr, no gene assigned.
- L-glutamic 5-semialdehyde cytosol cytosol <=> (S)-1-pyrroline-5-carboxylic acid cytosol cytosol + H2O cytosol cytosol in the only_compartment. 1.0 C01165 <=> 1.0 C00001 + 1.0 C03912 cytosol, no gene assigned.
- (S)-1-pyrroline-5-carboxylic acid cytosol cytosol <=> (S)-1-pyrroline-5-carboxylic acid cytosol cytosol ex in the only_compartment. ID_14216_cytosol_tr, no gene assigned.
- folate blood circulation blood circulation <=> folate cytosol cytosol in the only_compartment. folate import plasma membrane, no gene assigned.
- folate cytosol cytosol <=> folate cytosol cytosol ex in the only_compartment. ID_14250_cytosol_tr, no gene assigned.
- ATP [ATP] cytosol cytosol + GMP cytosol cytosol <=> ADP [ADP] cytosol cytosol + GDP cytosol cytosol in the only_compartment. guanylate kinase cytosol, no gene assigned.
- ATP [ATP] cytosol cytosol + guanosine cytosol cytosol <=> ADP [ADP] cytosol cytosol + GMP cytosol cytosol in the only_compartment. inosine kinase (guanosine) cytosol, no gene assigned.
- GMP cytosol cytosol <=> GMP cytosol cytosol ex in the only_compartment. ID_13711_cytosol_tr, no gene assigned.
- (6R)-5,10-methenyltetrahydrofolic acid cytosol cytosol <=> (6R)-5,10-methenyltetrahydrofolic acid cytosol cytosol ex in the only_compartment. ID_14051_cytosol_tr, no gene assigned.
- ATP [ATP] cytosol cytosol + 3-Phospho-D-glycerate [PG3] cytosol cytosol <=> 1,3-Bisphospho-D-glycerate [BPG13] cytosol cytosol + ADP [ADP] cytosol cytosol in the only_compartment. phosphoglycerate kinase [PGK] cytosol, no gene assigned.
- 1,3-Bisphospho-D-glycerate [BPG13] cytosol cytosol <=> 1,3-Bisphospho-D-glycerate [BPG13] cytosol cytosol ex in the only_compartment. ID_14497_cytosol_tr, no gene assigned.
- D-glyceraldehyde 3-phosphate [GraP] cytosol cytosol <=> D-glyceraldehyde 3-phosphate [GraP] cytosol cytosol ex in the only_compartment. ID_13727_cytosol_tr, no gene assigned.
- D-glyceraldehyde cytosol cytosol <=> D-glyceraldehyde cytosol cytosol ex in the only_compartment. ID_15605_cytosol_tr, no gene assigned.
- D-fructose 1,6-bisphosphate [Fru16bp] cytosol cytosol <=> D-fructose 1,6-bisphosphate [Fru16bp] cytosol cytosol ex in the only_compartment. ID_13904_cytosol_tr, no gene assigned.
- D-glucose 6-phosphate [Glu6P] cytosol cytosol <=> D-fructose 6-phosphate [Fru6P] cytosol cytosol in the only_compartment. glucose-6-phosphate isomerase [GPI] cytosol, no gene assigned.
- ATP [ATP] cytosol cytosol + D-fructose cytosol cytosol <=> ADP [ADP] cytosol cytosol + D-fructose 6-phosphate [Fru6P] cytosol cytosol in the only_compartment. fructokinase | hexokinase cytosol, no gene assigned.
- ATP [ATP] cytosol cytosol + D-fructose 6-phosphate [Fru6P] cytosol cytosol <=> ADP [ADP] cytosol cytosol + D-fructose 2,6-bisphosphate [Fru26bp] cytosol cytosol in the only_compartment. 6-phosphofructo-2-kinase [PFK2] cytosol, no gene assigned.
- D-fructose 2,6-bisphosphate [Fru26bp] cytosol cytosol <=> D-fructose 2,6-bisphosphate [Fru26bp] cytosol cytosol ex in the only_compartment. ID_14479_cytosol_tr, no gene assigned.
- D-fructose 6-phosphate [Fru6P] cytosol cytosol <=> D-fructose 6-phosphate [Fru6P] cytosol cytosol ex in the only_compartment. ID_14103_cytosol_tr, no gene assigned.
- D-erythrose 4-phosphate cytosol cytosol <=> D-erythrose 4-phosphate cytosol cytosol ex in the only_compartment. ID_14797_cytosol_tr, no gene assigned.
- D-ribose 5-phosphate cytosol cytosol <=> D-ribose 5-phosphate cytosol cytosol ex in the only_compartment. ID_13729_cytosol_tr, no gene assigned.
- D-ribose 1-phosphate cytosol cytosol <=> D-ribose 1-phosphate cytosol cytosol ex in the only_compartment. ID_13758_cytosol_tr, no gene assigned.
- adenine cytosol cytosol <=> adenine cytosol cytosol ex in the only_compartment. ID_13987_cytosol_tr, no gene assigned.
- ATP [ATP] cytosol cytosol + glycine cytosol cytosol + 5-phospho-D-ribosylamine cytosol cytosol <=> Glycinamide ribonucleotide [GAR] cytosol cytosol + P cytosol cytosol + ADP [ADP] cytosol cytosol in the only_compartment. phosphoribosylamine-glycine ligase cytosol, no gene assigned.
- ATP [ATP] cytosol cytosol + L-gamma-glutamyl-L-cysteine cytosol cytosol + glycine cytosol cytosol <=> P cytosol cytosol + glutathione cytosol cytosol + ADP [ADP] cytosol cytosol in the only_compartment. gamma-L-glutamyl-L-cysteine:glycine ligase (ADP-forming) cytosol, no gene assigned.
- 2 glutathione cytosol cytosol + 02 cytosol cytosol <=> glutathione disulfide cytosol cytosol + H2O2 cytosol cytosol in the only_compartment. glutathione:oxygen oxidoreductase cytosol, no gene assigned.
- glutathione disulfide cytosol cytosol <=> glutathione disulfide cytosol cytosol ex in the only_compartment. ID_13624_cytosol_tr, no gene assigned.
- H2O cytosol cytosol + hypoxanthine cytosol cytosol + 02 cytosol cytosol <=> xanthine cytosol cytosol + H2O2 cytosol cytosol in the only_compartment. xanthine oxidase cytosol, no gene assigned.
- H2O cytosol cytosol + xanthine cytosol cytosol + 02 cytosol cytosol <=> urate cytosol cytosol + H2O2 cytosol cytosol in the only_compartment. xanthine oxidase cytosol, no gene assigned.
- 2 H2O2 cytosol cytosol <=> 2 H2O cytosol cytosol + 02 cytosol cytosol in the only_compartment. catalase_cytosol, no gene assigned.
- L-cysteine cytosol cytosol + 02 cytosol cytosol <=> 3-sulfino-L-alanine cytosol cytosol in the only_compartment. L-Cysteine:oxygen oxidoreductase cytosol, no gene assigned.
- 3-sulfino-L-alanine cytosol cytosol <=> 3-sulfino-L-alanine cytosol cytosol ex in the only_compartment. ID_14208_cytosol_tr, no gene assigned.
- 3-hydroxyanthranilic acid cytosol cytosol + 02 cytosol cytosol <=> cis,cis-2-amino-3-(3-oxoprop-1-enyl)but-2-enedioic acid cytosol cytosol in the only_compartment. 3, no gene assigned.
- cis,cis-2-amino-3-(3-oxoprop-1-enyl)but-2-enedioic acid cytosol cytosol <=> CO2 cytosol cytosol + 2-aminomuconic 6-semialdehyde cytosol cytosol in the only_compartment. Aminocarboxymuconate-semialdehyde decarboxylase cytosol, no gene assigned.
- 2-aminomuconic 6-semialdehyde cytosol cytosol <=> 2-aminomuconic 6-semialdehyde cytosol cytosol ex in the only_compartment. ID_14792_cytosol_tr, no gene assigned.
- cis,cis-2-amino-3-(3-oxoprop-1-enyl)but-2-enedioic acid cytosol cytosol <=> cis,cis-2-amino-3-(3-oxoprop-1-enyl)but-2-enedioic acid cytosol cytosol ex in the only_compartment. ID_14791_cytosol_tr, no gene assigned.
- L-tryptophan cytosol cytosol + 02 cytosol cytosol <=> N-formyl-L-kynurenine cytosol cytosol in the only_compartment. tryptophan 2,3-dioxygenase cytosol, no gene assigned.
- N-formyl-L-kynurenine cytosol cytosol <=> N-formyl-L-kynurenine cytosol cytosol ex in the only_compartment. ID_14057_cytosol_tr, no gene assigned.
- 02 blood circulation blood circulation <=> 02 cytosol cytosol in the only_compartment. O2 diffusion (plasma membrane) plasma membrane, no gene assigned.
- 02 cytosol cytosol <=> 02 mitochondrial matrix mitochondrial matrix in the only_compartment. 02 diffusion mitochondrial inner membrane, no gene assigned.
- 02 mitochondrial matrix mitochondrial matrix <=> 02 mitochondrial matrix mitochondrial matrix ex in the only_compartment. ID_13638_mitochondrial_matrix_tr, no gene assigned.
- 02 cytosol cytosol <=> 02 cytosol cytosol ex in the only_compartment. ID_13638_cytosol_tr, no gene assigned.
- H2O2 cytosol cytosol <=> H2O2 cytosol cytosol ex in the only_compartment. ID_13861_cytosol_tr, no gene assigned.
- urate cytosol cytosol <=> urate blood circulation blood circulation in the only_compartment. urate export plasma membrane, no gene assigned.
- urate blood circulation blood circulation <=> urate blood circulation blood circulation ex in the only_compartment. ID_15523_blood_circulation_tr, no gene assigned.
- urate cytosol cytosol <=> urate cytosol cytosol ex in the only_compartment. ID_15523_cytosol_tr, no gene assigned.
- xanthine cytosol cytosol <=> xanthine cytosol cytosol ex in the only_compartment. ID_13757_cytosol_tr, no gene assigned.
- glutathione cytosol cytosol <=> glutathione cytosol cytosol ex in the only_compartment. ID_13621_cytosol_tr, no gene assigned.
- ATP [ATP] cytosol cytosol <=> P cytosol cytosol + ADP [ADP] cytosol cytosol in the only_compartment. ATP consuming processes cytosol, no gene assigned.
- P cytosol cytosol <=> P cytosol cytosol ex in the only_compartment. ID_13652_cytosol_tr, no gene assigned.
- Glycinamide ribonucleotide [GAR] cytosol cytosol <=> Glycinamide ribonucleotide [GAR] cytosol cytosol ex in the only_compartment. ID_14779_cytosol_tr, no gene assigned.
- ATP [ATP] cytosol cytosol + adenosine cytosol cytosol <=> AMP [AMP] cytosol cytosol + ADP [ADP] cytosol cytosol in the only_compartment. adenosine kinase cytosol, no gene assigned.
- adenosine blood circulation blood circulation <=> adenosine cytosol cytosol in the only_compartment. nucleoside transporter (diffusion) plasma membrane, no gene assigned.
- adenosine blood circulation blood circulation <=> adenosine cytosol cytosol in the only_compartment. nucleoside transporter (secondary active) plasma membrane, no gene assigned.
- adenosine cytosol cytosol <=> adenosine cytosol cytosol ex in the only_compartment. ID_13981_cytosol_tr, no gene assigned.
- Carboxyamino-imidazole ribonucleotide [CAIR] cytosol cytosol <=> CO2 cytosol cytosol + 5-Aminoimidazole ribonucleotide [AIR] cytosol cytosol in the only_compartment. Phosphoribosylaminoimidazole carboxylase cytosol, no gene assigned.
- 5-Aminoimidazole ribonucleotide [AIR] cytosol cytosol <=> 5-Aminoimidazole ribonucleotide [AIR] cytosol cytosol ex in the only_compartment. ID_14541_cytosol_tr, no gene assigned.
- 2-Phospho-D-glycerate [PG2] cytosol cytosol <=> 3-Phospho-D-glycerate [PG3] cytosol cytosol in the only_compartment. phosphoglycerate mutase [PGM] cytosol, no gene assigned.
- 3-Phospho-D-glycerate [PG3] cytosol cytosol <=> 3-Phospho-D-glycerate [PG3] cytosol cytosol ex in the only_compartment. ID_14468_cytosol_tr, no gene assigned.
- RNA cytosol cytosol <=> RNA cytosol cytosol ex in the only_compartment. ID_14329_cytosol_tr, no gene assigned.
- Ser-tRNA(Ser) cytosol cytosol <=> Ser-tRNA(Ser) cytosol cytosol ex in the only_compartment. ID_14633_cytosol_tr, no gene assigned.
- Thr-tRNA(Thr) cytosol cytosol <=> Thr-tRNA(Thr) cytosol cytosol ex in the only_compartment. ID_14624_cytosol_tr, no gene assigned.
- Phe-tRNA(Phe) cytosol cytosol <=> Phe-tRNA(Phe) cytosol cytosol ex in the only_compartment. ID_14615_cytosol_tr, no gene assigned.
- Pro-tRNA(Pro) cytosol cytosol <=> Pro-tRNA(Pro) cytosol cytosol ex in the only_compartment. ID_14605_cytosol_tr, no gene assigned.
- Trp-tRNA(Trp) cytosol cytosol <=> Trp-tRNA(Trp) cytosol cytosol ex in the only_compartment. ID_14596_cytosol_tr, no gene assigned.
- Val-tRNA(Val) cytosol cytosol <=> Val-tRNA(Val) cytosol cytosol ex in the only_compartment. ID_14587_cytosol_tr, no gene assigned.
- ATP [ATP] cytosol cytosol + CDP cytosol cytosol <=> CTP cytosol cytosol + ADP [ADP] cytosol cytosol in the only_compartment. nucleoside-diphosphate kinase [NDK] (CTP cofactor) cytosol, no gene assigned.
- CTP cytosol cytosol <=> CTP cytosol cytosol ex in the only_compartment. ID_14669_cytosol_tr, no gene assigned.
- ATP [ATP] cytosol cytosol + CMP cytosol cytosol <=> CDP cytosol cytosol + ADP [ADP] cytosol cytosol in the only_compartment. cytidylate kinase cytosol, no gene assigned.
- CDP cytosol cytosol <=> CDP cytosol cytosol ex in the only_compartment. ID_14658_cytosol_tr, no gene assigned.
- ATP [ATP] cytosol cytosol + UDP [UDP] cytosol cytosol <=> UTP [UTP] cytosol cytosol + ADP [ADP] cytosol cytosol in the only_compartment. nucleoside-diphosphate kinase [NDK] (UTP cofactor) cytosol, no gene assigned.
- UTP [UTP] cytosol cytosol <=> UTP [UTP] cytosol cytosol ex in the only_compartment. ID_14675_cytosol_tr, no gene assigned.
- ATP [ATP] cytosol cytosol + UMP cytosol cytosol <=> ADP [ADP] cytosol cytosol + UDP [UDP] cytosol cytosol in the only_compartment. ATP:UMP phosphotransferase cytosol, no gene assigned.
- UDP-glucose [UDP-Glc] cytosol cytosol <=> glycogen glucose [glyc] cytosol cytosol + UDP [UDP] cytosol cytosol in the only_compartment. glycogen synthase [GS] cytosol, no gene assigned.
- UDP [UDP] cytosol cytosol <=> UDP [UDP] cytosol cytosol ex in the only_compartment. ID_14335_cytosol_tr, no gene assigned.
- H2O cytosol cytosol + glycogen glucose [glyc] cytosol cytosol <=> D-glucose [Glu] cytosol cytosol in the only_compartment. glycogen phosphorylase [GP] cytosol, no gene assigned.
- ATP [ATP] cytosol cytosol + D-glucose [Glu] cytosol cytosol <=> ADP [ADP] cytosol cytosol + D-glucose 6-phosphate [Glu6P] cytosol cytosol in the only_compartment. glucokinase [GK] cytosol, no gene assigned.
- D-glucose 1-phosphate [Glu1P] cytosol cytosol <=> D-glucose 6-phosphate [Glu6P] cytosol cytosol in the only_compartment. phosphoglucomutase [G1PI] cytosol, no gene assigned.
- D-glucose 6-phosphate [Glu6P] cytosol cytosol <=> D-glucose 6-phosphate [Glu6P] cytosol cytosol ex in the only_compartment. ID_14102_cytosol_tr, no gene assigned.
- D-glucose [Glu] blood circulation blood circulation <=> D-glucose [Glu] cytosol cytosol in the only_compartment. GLUT2 [GLUT2] plasma membrane, no gene assigned.
- D-glucose [Glu] cytosol cytosol <=> D-glucose [Glu] cytosol cytosol ex in the only_compartment. ID_14148_cytosol_tr, no gene assigned.
- glycogen glucose [glyc] cytosol cytosol <=> glycogen glucose [glyc] cytosol cytosol ex in the only_compartment. ID_15924_cytosol_tr, no gene assigned.
- ATP [ATP] cytosol cytosol + cytidine cytosol cytosol <=> CMP cytosol cytosol + ADP [ADP] cytosol cytosol in the only_compartment. uridine kinase (cytidine) cytosol, no gene assigned.
- CMP cytosol cytosol <=> CMP cytosol cytosol ex in the only_compartment. ID_14257_cytosol_tr, no gene assigned.
- cytidine blood circulation blood circulation <=> cytidine cytosol cytosol in the only_compartment. nucleoside transporter (diffusion) plasma membrane, no gene assigned.
- cytidine blood circulation blood circulation <=> cytidine cytosol cytosol in the only_compartment. nucleoside transporter (secondary active) plasma membrane, no gene assigned.
- cytidine cytosol cytosol <=> cytidine cytosol cytosol ex in the only_compartment. ID_14258_cytosol_tr, no gene assigned.
- GTP cytosol cytosol + oxaloacetate [OA] cytosol cytosol <=> CO2 cytosol cytosol + phosphoenolpyruvate [PEP] cytosol cytosol + GDP cytosol cytosol in the only_compartment. Phosphoenolpyruvate carboxykinase (GTP) [PEPCK] cytosol, no gene assigned.
- 2-Phospho-D-glycerate [PG2] cytosol cytosol <=> H2O cytosol cytosol + phosphoenolpyruvate [PEP] cytosol cytosol in the only_compartment. enolase [EN] cytosol, no gene assigned.
- phosphoenolpyruvate [PEP] cytosol cytosol <=> phosphoenolpyruvate [PEP] cytosol cytosol ex in the only_compartment. ID_14341_cytosol_tr, no gene assigned.
- oxaloacetate [OA] cytosol cytosol <=> oxaloacetate [OA] cytosol cytosol ex in the only_compartment. ID_14191_cytosol_tr, no gene assigned.
- N(6)-(1,2-dicarboxyethyl)-AMP cytosol cytosol <=> N(6)-(1,2-dicarboxyethyl)-AMP cytosol cytosol ex in the only_compartment. ID_14160_cytosol_tr, no gene assigned.
- N-Succinyl-5-aminoimidazole-4-carboxamide ribunocleotide [SAICAR] cytosol cytosol <=> N-Succinyl-5-aminoimidazole-4-carboxamide ribunocleotide [SAICAR] cytosol cytosol ex in the only_compartment. ID_14088_cytosol_tr, no gene assigned.
- ATP [ATP] cytosol cytosol + uridine cytosol cytosol <=> ADP [ADP] cytosol cytosol + UMP cytosol cytosol in the only_compartment. ATP:uridine 5'-phosphotransferase cytosol, no gene assigned.
- Orotidine 5'-phosphate cytosol cytosol <=> CO2 cytosol cytosol + UMP cytosol cytosol in the only_compartment. Orotidine-5'-phosphate decarboxylase cytosol, no gene assigned.
- UMP cytosol cytosol <=> UMP cytosol cytosol ex in the only_compartment. ID_13935_cytosol_tr, no gene assigned.
- uridine blood circulation blood circulation <=> uridine cytosol cytosol in the only_compartment. nucleoside transporter (diffusion) plasma membrane, no gene assigned.
- uridine blood circulation blood circulation <=> uridine cytosol cytosol in the only_compartment. nucleoside transporter (secondary active) plasma membrane, no gene assigned.
- uridine cytosol cytosol <=> uridine cytosol cytosol ex in the only_compartment. ID_13948_cytosol_tr, no gene assigned.
- L-serine blood circulation blood circulation <=> L-serine cytosol cytosol in the only_compartment. T0023 Serin importer plasma membrane, no gene assigned.
- L-serine cytosol cytosol <=> L-serine cytosol cytosol ex in the only_compartment. ID_13704_cytosol_tr, no gene assigned.
- malonyl-CoA cytosol cytosol <=> malonyl-CoA cytosol cytosol ex in the only_compartment. ID_13676_cytosol_tr, no gene assigned.
- Human Liver Proalbumin cytosol cytosol <=> Human Liver Proalbumin cytosol cytosol ex in the only_compartment. ID_22331_cytosol_tr, no gene assigned.
- L-arginine cytosol cytosol <=> L-arginine cytosol cytosol ex in the only_compartment. ID_13885_cytosol_tr, no gene assigned.
- 5-Aminoimidazole-4-carboxamide ribonucleotide [AICAR] cytosol cytosol <=> 5-Aminoimidazole-4-carboxamide ribonucleotide [AICAR] cytosol cytosol ex in the only_compartment. ID_14927_cytosol_tr, no gene assigned.
- L-malate cytosol cytosol <=> L-malate cytosol cytosol ex in the only_compartment. ID_13631_cytosol_tr, no gene assigned.
- isocitrate cytosol cytosol <=> isocitrate cytosol cytosol ex in the only_compartment. ID_14113_cytosol_tr, no gene assigned.
- L-cysteinylglycine cytosol cytosol + H2O cytosol cytosol <=> glycine cytosol cytosol + L-cysteine cytosol cytosol in the only_compartment. L-cysteinylglycine dipeptidase cytosol, no gene assigned.
- L-cysteine cytosol cytosol <=> L-cysteine mitochondrial matrix mitochondrial matrix in the only_compartment. T0007 Cysteine import mitoMx mitochondrial membrane, no gene assigned.
- L-cysteine mitochondrial matrix mitochondrial matrix <=> L-cysteine mitochondrial matrix mitochondrial matrix ex in the only_compartment. ID_13795_mitochondrial_matrix_tr, no gene assigned.
- L-cysteine blood circulation blood circulation <=> L-cysteine cytosol cytosol in the only_compartment. T0025 Cysteine importer plasma membrane, no gene assigned.
- L-cysteine cytosol cytosol <=> L-cysteine cytosol cytosol ex in the only_compartment. ID_13795_cytosol_tr, no gene assigned.
- glycine blood circulation blood circulation <=> glycine cytosol cytosol in the only_compartment. T0022 Glycin importer plasma membrane, no gene assigned.
- lipoylprotein cytosol cytosol + glycine cytosol cytosol <=> CO2 cytosol cytosol + S(8)-aminomethyldihydrolipoylprotein cytosol cytosol in the only_compartment. glycine dehydrogenase (decarboxylating) cytosol, no gene assigned.
- S(8)-aminomethyldihydrolipoylprotein cytosol cytosol <=> S(8)-aminomethyldihydrolipoylprotein cytosol cytosol ex in the only_compartment. ID_13609_cytosol_tr, no gene assigned.
- glycine cytosol cytosol <=> glycine cytosol cytosol ex in the only_compartment. ID_14131_cytosol_tr, no gene assigned.
- L-alanine cytosol cytosol <=> L-alanine mitochondrial matrix mitochondrial matrix in the only_compartment. alanine transport mitochondrial membrane, no gene assigned.
- L-alanine mitochondrial matrix mitochondrial matrix <=> L-alanine mitochondrial matrix mitochondrial matrix ex in the only_compartment. ID_13663_mitochondrial_matrix_tr, no gene assigned.
- L-alanine blood circulation blood circulation <=> L-alanine cytosol cytosol in the only_compartment. alanine transport plasma membrane, no gene assigned.
- L-alanine cytosol cytosol <=> L-alanine cytosol cytosol ex in the only_compartment. ID_13663_cytosol_tr, no gene assigned.
- 3-hydroxyanthranilic acid cytosol cytosol <=> 3-hydroxyanthranilic acid cytosol cytosol ex in the only_compartment. ID_15864_cytosol_tr, no gene assigned.
- 2-oxoglutaramic acid cytosol cytosol <=> 2-oxoglutaramic acid cytosol cytosol ex in the only_compartment. ID_14518_cytosol_tr, no gene assigned.
- L-glutamine cytosol cytosol <=> L-glutamine mitochondrial matrix mitochondrial matrix in the only_compartment. L-glutamine transport mitochondrial membrane, no gene assigned.
- L-glutamine mitochondrial matrix mitochondrial matrix <=> L-glutamine mitochondrial matrix mitochondrial matrix ex in the only_compartment. ID_13649_mitochondrial_matrix_tr, no gene assigned.
- L-glutamine blood circulation blood circulation <=> L-glutamine cytosol cytosol in the only_compartment. L-glutamine import plasma membrane, no gene assigned.
- L-glutamine cytosol cytosol <=> L-glutamine blood circulation blood circulation in the only_compartment. L-glutamine export plasma membrane, no gene assigned.
- L-glutamine blood circulation blood circulation <=> L-glutamine blood circulation blood circulation ex in the only_compartment. ID_13649_blood_circulation_tr, no gene assigned.
- L-glutamine cytosol cytosol <=> L-glutamine cytosol cytosol ex in the only_compartment. ID_13649_cytosol_tr, no gene assigned.
- PRPP cytosol cytosol <=> PRPP cytosol cytosol ex in the only_compartment. ID_13937_cytosol_tr, no gene assigned.
- L-cysteinylglycine cytosol cytosol <=> L-cysteinylglycine cytosol cytosol ex in the only_compartment. ID_13897_cytosol_tr, no gene assigned.
- Formylglycinamidine ribonucleotide [FGAM] cytosol cytosol <=> Formylglycinamidine ribonucleotide [FGAM] cytosol cytosol ex in the only_compartment. ID_13746_cytosol_tr, no gene assigned.
- C05946 cytosol cytosol <=> C05946 cytosol cytosol ex in the only_compartment. ID_14096_cytosol_tr, no gene assigned.
- L-glutamic 5-semialdehyde cytosol cytosol <=> L-glutamic 5-semialdehyde cytosol cytosol ex in the only_compartment. ID_15491_cytosol_tr, no gene assigned.
- carbamoyl phosphate cytosol cytosol <=> carbamoyl phosphate cytosol cytosol ex in the only_compartment. ID_13651_cytosol_tr, no gene assigned.
- L-gamma-glutamyl-L-cysteine cytosol cytosol <=> L-gamma-glutamyl-L-cysteine cytosol cytosol ex in the only_compartment. ID_15000_cytosol_tr, no gene assigned.
- guanosine blood circulation blood circulation <=> guanosine cytosol cytosol in the only_compartment. nucleoside transporter (secondary active) plasma membrane, no gene assigned.
- guanosine blood circulation blood circulation <=> guanosine cytosol cytosol in the only_compartment. nucleoside transporter (diffusion) plasma membrane, no gene assigned.
- guanosine cytosol cytosol <=> guanosine cytosol cytosol ex in the only_compartment. ID_15327_cytosol_tr, no gene assigned.
- succinate mitochondrial matrix mitochondrial matrix <=> succinate mitochondrial matrix mitochondrial matrix ex in the only_compartment. ID_14272_mitochondrial_matrix_tr, no gene assigned.
- (R)-methylmalonyl-CoA mitochondrial matrix mitochondrial matrix <=> (S)-methylmalonyl-CoA mitochondrial matrix mitochondrial matrix in the only_compartment. Methylmalonyl-CoA epimerase mitochondrial matrix, no gene assigned.
- (S)-methylmalonyl-CoA mitochondrial matrix mitochondrial matrix <=> (S)-methylmalonyl-CoA mitochondrial matrix mitochondrial matrix ex in the only_compartment. ID_14286_mitochondrial_matrix_tr, no gene assigned.
- acetoacetyl-CoA mitochondrial matrix mitochondrial matrix <=> acetoacetyl-CoA mitochondrial matrix mitochondrial matrix ex in the only_compartment. ID_15179_mitochondrial_matrix_tr, no gene assigned.
- (S)-3-Hydroxyisobutyrate mitochondrial matrix mitochondrial matrix <=> (S)-3-Hydroxyisobutyrate mitochondrial matrix mitochondrial matrix ex in the only_compartment. ID_21324_mitochondrial_matrix_tr, no gene assigned.
- (S)-3-hydroxyisobutyryl-CoA mitochondrial matrix mitochondrial matrix <=> (S)-3-hydroxyisobutyryl-CoA mitochondrial matrix mitochondrial matrix ex in the only_compartment. ID_21317_mitochondrial_matrix_tr, no gene assigned.
- methacrylyl-CoA mitochondrial matrix mitochondrial matrix <=> methacrylyl-CoA mitochondrial matrix mitochondrial matrix ex in the only_compartment. ID_15755_mitochondrial_matrix_tr, no gene assigned.
- (S)-3-hydroxybutanoyl-CoA mitochondrial matrix mitochondrial matrix <=> H2O mitochondrial matrix mitochondrial matrix + crotonoyl-CoA mitochondrial matrix mitochondrial matrix in the only_compartment. enoyl-CoA hydratase mitochondrial matrix, no gene assigned.
- crotonoyl-CoA mitochondrial matrix mitochondrial matrix <=> crotonoyl-CoA mitochondrial matrix mitochondrial matrix ex in the only_compartment. ID_14316_mitochondrial_matrix_tr, no gene assigned.
- 3-methylbut-2-enoyl-CoA mitochondrial matrix mitochondrial matrix <=> 3-methylbut-2-enoyl-CoA mitochondrial matrix mitochondrial matrix ex in the only_compartment. ID_14309_mitochondrial_matrix_tr, no gene assigned.
- (2S,3S)-3-hydroxy-2-methylbutanoyl-CoA mitochondrial matrix mitochondrial matrix <=> H2O mitochondrial matrix mitochondrial matrix + 2-methylcrotonoyl-CoA mitochondrial matrix mitochondrial matrix in the only_compartment. enoyl-CoA hydratase mitochondrial matrix, no gene assigned.
- 2-methylcrotonoyl-CoA mitochondrial matrix mitochondrial matrix <=> 2-methylcrotonoyl-CoA mitochondrial matrix mitochondrial matrix ex in the only_compartment. ID_14525_mitochondrial_matrix_tr, no gene assigned.
- FAD mitochondrial matrix mitochondrial matrix <=> FAD mitochondrial matrix mitochondrial matrix ex in the only_compartment. ID_14307_mitochondrial_matrix_tr, no gene assigned.
- NAD [NAD] mitochondrial matrix mitochondrial matrix <=> NAD [NAD] mitochondrial matrix mitochondrial matrix ex in the only_compartment. ID_13620_mitochondrial_matrix_tr, no gene assigned.
- propionyl-CoA mitochondrial matrix mitochondrial matrix <=> propionyl-CoA mitochondrial matrix mitochondrial matrix ex in the only_compartment. ID_14242_mitochondrial_matrix_tr, no gene assigned.
- lipoamide mitochondrial matrix mitochondrial matrix <=> lipoamide mitochondrial matrix mitochondrial matrix ex in the only_compartment. ID_14993_mitochondrial_matrix_tr, no gene assigned.
- L-isoleucine mitochondrial matrix mitochondrial matrix <=> L-isoleucine mitochondrial matrix mitochondrial matrix ex in the only_compartment. ID_15249_mitochondrial_matrix_tr, no gene assigned.
- L-valine mitochondrial matrix mitochondrial matrix <=> L-valine mitochondrial matrix mitochondrial matrix ex in the only_compartment. ID_14028_mitochondrial_matrix_tr, no gene assigned.
- L-leucine mitochondrial matrix mitochondrial matrix <=> L-leucine mitochondrial matrix mitochondrial matrix ex in the only_compartment. ID_14832_mitochondrial_matrix_tr, no gene assigned.
- NADPH mitochondrial matrix mitochondrial matrix <=> NADPH mitochondrial matrix mitochondrial matrix ex in the only_compartment. ID_13686_mitochondrial_matrix_tr, no gene assigned.
- alpha-ketobutyrate mitochondrial matrix mitochondrial matrix <=> alpha-ketobutyrate mitochondrial matrix mitochondrial matrix ex in the only_compartment. ID_13794_mitochondrial_matrix_tr, no gene assigned.
- HCO3- mitochondrial matrix mitochondrial matrix <=> HCO3- mitochondrial matrix mitochondrial matrix ex in the only_compartment. ID_13647_mitochondrial_matrix_tr, no gene assigned.
- (S)-2-Methylbutanoyl-CoA mitochondrial matrix mitochondrial matrix <=> (S)-2-Methylbutanoyl-CoA mitochondrial matrix mitochondrial matrix ex in the only_compartment. ID_15008_mitochondrial_matrix_tr, no gene assigned.
- isobutyryl-CoA mitochondrial matrix mitochondrial matrix <=> isobutyryl-CoA mitochondrial matrix mitochondrial matrix ex in the only_compartment. ID_14042_mitochondrial_matrix_tr, no gene assigned.
- 3-isovaleryl-CoA mitochondrial matrix mitochondrial matrix <=> 3-isovaleryl-CoA mitochondrial matrix mitochondrial matrix ex in the only_compartment. ID_14300_mitochondrial_matrix_tr, no gene assigned.
- ID_21325_mitochondrial_matrix <=> ex in the only_compartment. ID_21325_mitochondrial_matrix_tr, no gene assigned.
- L-malate mitochondrial matrix mitochondrial matrix <=> L-malate mitochondrial matrix mitochondrial matrix ex in the only_compartment. ID_13631_mitochondrial_matrix_tr, no gene assigned.
- xanthosine cytosol cytosol <=> xanthosine cytosol cytosol ex in the only_compartment. ID_13756_cytosol_tr, no gene assigned.
- H2O cytosol cytosol + L-dihydroorotate cytosol cytosol <=> N-carbamoyl-L-aspartic acid cytosol cytosol in the only_compartment. dihydroorotase_cytosol, no gene assigned.
- N-carbamoyl-L-aspartic acid cytosol cytosol <=> N-carbamoyl-L-aspartic acid cytosol cytosol ex in the only_compartment. ID_14295_cytosol_tr, no gene assigned.
- 10-formyltetrahydrofolic acid cytosol cytosol <=> 10-formyltetrahydrofolic acid cytosol cytosol ex in the only_compartment. ID_14721_cytosol_tr, no gene assigned.
- L-methionine blood circulation blood circulation <=> L-methionine cytosol cytosol in the only_compartment. T0021 Methionine importer plasma membrane, no gene assigned.
- L-homocysteine cytosol cytosol + S-adenosyl-L-methionine cytosol cytosol <=> S-adenosyl-L-homocysteine cytosol cytosol + L-methionine cytosol cytosol in the only_compartment. S-Adenosyl-L-methionine:L-homocysteine S-methyltransferase cytosol, no gene assigned.
- L-methionine cytosol cytosol <=> L-methionine cytosol cytosol ex in the only_compartment. ID_13695_cytosol_tr, no gene assigned.
- S-adenosyl-L-homocysteine cytosol cytosol <=> S-adenosyl-L-homocysteine cytosol cytosol ex in the only_compartment. ID_13697_cytosol_tr, no gene assigned.
- L-homocysteine cytosol cytosol <=> L-homocysteine cytosol cytosol ex in the only_compartment. ID_13980_cytosol_tr, no gene assigned.